Pathway: Degradation of aromatic compounds - Chromobacterium phragmitis IIBBL 112-1
KEGG pathway chri01220
Organism: Chromobacterium phragmitis IIBBL 112-1 (Prokaryotes > Bacteria > Betaproteobacteria > Chromobacterium)
Projected from a reference pathway through KEGG orthologs, so not all of it need apply to this organism.
Class: Pathway map

Reactions
  Acetaldehyde => Acetyl-CoA. Acetaldehyde + CoA + NAD+ <=> Acetyl-CoA + NADH + H+ (R00228, EC 1.2.1.10). Catalysed by acetaldehyde dehydrogenase / alcohol dehydrogenase: DK842_13230.
  5-Carboxymethyl-2-hydroxymuconate <=> 5-Carboxy-2-oxohept-3-enedioate (R04379, EC 5.3.3.10). Catalysed by 5-carboxymethyl-2-hydroxymuconate isomerase: DK842_04910.
  2-Oxo-2,3-dihydrofuran-5-acetate => 3-Oxoadipate. 2-Oxo-2,3-dihydrofuran-5-acetate + H2O <=> 3-Oxoadipate (R02991, EC 3.1.1.24). Catalysed by 3-oxoadipate enol-lactonase: DK842_14215.
  cis-4,5-Dihydroxycyclohexa-1(6),2-diene-1,2-dicarboxylate => 4,5-Dihydroxyphthalate. cis-4,5-Dihydroxycyclohexa-1(6),2-diene-1,2-dicarboxylate + NAD+ <=> 4,5-Dihydroxyphthalate + NADH + H+ (R05275, EC 1.3.1.64). Catalysed by phthalate 4,5-cis-dihydrodiol dehydrogenase: DK842_14610.
  Phenol => 4-Hydroxybenzoate. 4-Hydroxybenzoate <=> Phenol + CO2 (R01238, EC 4.1.1.61). Catalysed by flavin prenyltransferase: DK842_01555; vanillate/4-hydroxybenzoate decarboxylase subunit D: DK842_06100.
  1-Hydroxymethylnaphthalene => 1-Naphthaldehyde. 1-Hydroxymethylnaphthalene + NAD+ <=> 1-Naphthaldehyde + NADH + H+ (R06917, EC 1.1.1.1). Catalysed by S-(hydroxymethyl)glutathione dehydrogenase / alcohol dehydrogenase: DK842_05645; acetaldehyde dehydrogenase / alcohol dehydrogenase: DK842_13230; alcohol dehydrogenase: DK842_20570.
  (2-Naphthyl)methanol => 2-Naphthaldehyde. (2-Naphthyl)methanol + NAD+ <=> 2-Naphthaldehyde + NADH + H+ (R06927, EC 1.1.1.1). Catalysed by S-(hydroxymethyl)glutathione dehydrogenase / alcohol dehydrogenase: DK842_05645; acetaldehyde dehydrogenase / alcohol dehydrogenase: DK842_13230; alcohol dehydrogenase: DK842_20570.
